AGORA2 Clostridium difficile R20291: Exchange/demand reaction
Organism: Clostridium difficile R20291
193 reactions and 110 genes.

- ATP + H2O → ADP + H+ + phosphate in the cytosol. Demand for ATP, Cytosolic, no gene assigned.
- → DNA replication in the cytosol. DNA replication, encoded by 645463.20.peg.6 and 645463.20.peg.5 and (645463.20.peg.1389 or 645463.20.peg.1928 or 645463.20.peg.1905) and 645463.20.peg.1897 and 645463.20.peg.3227 and 645463.20.peg.2556 and (645463.20.peg.2470 or 645463.20.peg.3464) and (645463.20.peg.2148 or 645463.20.peg.1174) and (645463.20.peg.3333 or 645463.20.peg.3790) and 645463.20.peg.1221 and 645463.20.peg.3641 and 645463.20.peg.1220 and 645463.20.peg.1199 and 645463.20.peg.1 and 645463.20.peg.16 and 645463.20.peg.360 and 645463.20.peg.2 and 645463.20.peg.2666 and 645463.20.peg.3589 and 645463.20.peg.3411.
- → Protein biosynthesis in the cytosol. Protein biosynthesis, encoded by 645463.20.peg.3646 and 645463.20.peg.99 and 645463.20.peg.100 and 645463.20.peg.95 and 645463.20.peg.85 and 645463.20.peg.3789 and 645463.20.peg.56 and 645463.20.peg.97 and 645463.20.peg.87 and 645463.20.peg.86 and 645463.20.peg.3578 and 645463.20.peg.2319 and 645463.20.peg.537 and 645463.20.peg.2688 and 645463.20.peg.690 and 645463.20.peg.1074 and 645463.20.peg.79 and 645463.20.peg.91 and 645463.20.peg.2603 and 645463.20.peg.2218 and 645463.20.peg.2527 and 645463.20.peg.110 and 645463.20.peg.689 and 645463.20.peg.1461 and 645463.20.peg.3654 and 645463.20.peg.102 and 645463.20.peg.2664 and 645463.20.peg.2824 and 645463.20.peg.118 and 645463.20.peg.88 and 645463.20.peg.3809 and 645463.20.peg.119 and 645463.20.peg.73 and 645463.20.peg.2641 and 645463.20.peg.675 and 645463.20.peg.676 and 645463.20.peg.1090 and (645463.20.peg.14 or 645463.20.peg.2932) and 645463.20.peg.109 and 645463.20.peg.84 and 645463.20.peg.53 and 645463.20.peg.2512 and 645463.20.peg.3791 and 645463.20.peg.92 and 645463.20.peg.93 and 645463.20.peg.2697 and 645463.20.peg.78 and 645463.20.peg.3632 and 645463.20.peg.89 and 645463.20.peg.94 and 645463.20.peg.98 and 645463.20.peg.101 and 645463.20.peg.2825 and 645463.20.peg.1207 and 645463.20.peg.54 and 645463.20.peg.3355 and 645463.20.peg.72 and 645463.20.peg.96 and 645463.20.peg.1241 and 645463.20.peg.83 and 645463.20.peg.90 and 645463.20.peg.2555 and 645463.20.peg.2511 and 645463.20.peg.111 and 645463.20.peg.3785 and 645463.20.peg.74 and 645463.20.peg.701 and 645463.20.peg.82 and 645463.20.peg.1182 and 645463.20.peg.108 and 645463.20.peg.68 and 645463.20.peg.1178 and 645463.20.peg.113 and 645463.20.peg.1076.
- → RNA transcription in the cytosol. RNA transcription, encoded by 645463.20.peg.2548 and (645463.20.peg.1436 or 645463.20.peg.1390) and 645463.20.peg.3808 and 645463.20.peg.112 and 645463.20.peg.1181 and 645463.20.peg.77 and 645463.20.peg.1172 and 645463.20.peg.76 and 645463.20.peg.1233.
Boundary reactions, cytosol, leaves the system: 4-Hydroxy-benzyl alcohol; 5-deoxyribose; 5-Methylthio-D-ribose; glycolaldehyde; Hydroquinone; Biotin; cardiolipin (tetratetradecanoyl, n-C14:0); cardiolipin (tetrahexadecanoyl, n-C16:0); cardiolipin (tetraoctadecanoyl, n-C18:0); cardiolipin (12-methyl-tetradecanoyl, anteiso-C15); cardiolipin (14-methyl-hexadecanoyl, anteiso-C17); cardiolipin (13-methyl-tetradecanoyl, iso-C15); cardiolipin (14-methyl-pentadecanoyl, iso-C16); cardiolipin (15-methyl-hexadecanoyl, iso-C17); 5-Deoxyadenosine; teichuronic acid (GlcA + GalNac, 45 repeating unit); [ThiS protein].
Boundary reactions, cytosol, both ways: 4,5-dihydroxy-2,3-pentanedione; Produced biomass; Peptidoglycan polymer (n-1 subunits); Reduced glutathione; Sulfur; Thiocarboxy-[ThiS protein].
Boundary reactions, extracellular space, both ways: Propane-1,3-diol; 2-Dehydro-3-deoxy-D-gluconate; 2-methylbutyrate; (3,4-dihydroxyphenyl)acetate; 4-Aminobutanoate; (4-hydroxyphenyl)acetaldehyde; 4-hydroxyphenylacetate; trans-4-hydroxy-L-proline; 4-Methylcatechol; 5-Aminopentanoate; 5-Methylthioadenosine; 7-Aminoclonazepam; L-cysteate(1-); Acetate; Acetaldehyde; N-acetyl-D-glucosamine; Adenine; Adenosylcobalamin; D-alanine; L-alanine; L-alanyl-L-aspartate; L-alanyl-L-glutamine; L-alanyl-L-glutamate; L-alanylglycine; L-alanyl-L-histidine; L-alanyl-L-leucine; L-alanyl-L-threonine; Allantoin; 7-Amino Nitrozepam; L-arabinose; Arbutin; L-arginine; L-asparagine; arsenite; arsenate; L-aspartate; (R)-3-hydroxybutyrate; Biotin; Butyrate; butanesulfonate; calcium(2+); Cob(I)alamin; Cob(II)alamin; Cadmium; cellobiose; L-cysteinylglycine; Methanethiol; Chloramphenicol; Chloride; Carbon dioxide; Co2+; chromate; cytosine; Cu2+; L-cysteine; Clonazepam; Gemcitabine; 2,2-Difluorodeoxyuridine; 5,6-Dihydro-5-fluorouracil; 2-deoxy-D-ribose; Ethanolamine; ethanesulfonate; Ethanol; Fe2+; Fe3+; Ferrichrome; Formate; D-Fructose; galactitol; D-Glucosamine; D-glucose; L-glutamate; Glycine; Glycyl-L-asparagine; Glycyl-L-aspartate; glycine betaine; Glycerol 3-phosphate; Gly-Cys; Glycyl-L-glutamine; Glycyl-L-glutamate; Glycylleucine; Glycyl-L-methionine; Glycylphenylalanine; Glycylproline; Glycyl-L-tyrosine; proton; Hydrogen; Water; Hydrogen sulfide; hexanesulfonate; Hg2+; L-histidine; Hypoxanthine; L-isoleucine; Indole-3-propionate; Isethionic acid; Isobutyrate, 2-Methylpropanoate; Isocaproate; Isovalerate, 3-Methylbutanoate; potassium; D-lactate; L-lactate; Lactose; L-leucine; L-lysine; Maltose; D-Mannose; D-Methionine; L-methionine; L-methionyl-L-alanine; L-Methionine Sulfoxide; magnesium; Mn2+; D-Mannitol; Molybdate; 3-(n-Morpholino)Propanesulfonic Acid; Menaquinone 7; methanesulfonate; Sodium; Nicotinate; Nitrosochloramphenicol; Ammonium; Nitrazepam, Benzalin, Neozepam; O2; octadecanoate (n-C18:0); Ornithine; oxalate(2-); phenylacetate; Lead; p-Cresol; L-phenylalanine; keto-phenylpyruvate; hydrogenphosphate; (R)-Pantothenate; Propionate; Phenylpropanoate; L-proline; Putrescine; Pyridoxamine; Pyridoxal; Pyridoxine; Pyruvate; D-ribose; Riboflavin; Salicin; D-glucitol; L-serine; sulfate; Spermidine; Stachyose.
Boundary reactions, extracellular space, both ways: Succinate; Sucrose; sulfoacetate; Taurine; Thiamin; L-threonine; trimethylamine; Trehalose; L-tryptophan; L-tyrosine; uracil; Urea; L-valine; Xanthine; aldehydo-D-xylose; Zinc.